Murein Recycling in Escherichia coli str. K-12 substr. MG1655
Subsystem of iteration3_140601_iDMisotopomer_WTEColi_113C80_U13C20_01_OxicWtGlc (dmccloskey/SBaaS), a genome-scale metabolic model of Escherichia coli str. K-12 substr. MG1655. It holds 8 reactions and 5 genes.

- H2O + D-Alanyl-D-alanine => 2 D-Alanine in the cytosol. D-alanine-D-alanine dipeptidase (EC 3.4.13.22), encoded by ddpX.
- two disacharide linked murein units, tetrapeptide corsslinked tetrapeptide (A2pm->D-ala) (middle of chain) + H2O => two linked disacharide tetrapeptide murein units (uncrosslinked, middle of chain) in the periplasm. murein D,D-endopeptidase (murein4px4p) (periplasm), encoded by dacB or mepA or pbpG.
- two disacharide linked murein units, tripeptide crosslinked tetrapeptide (A2pm->D-ala) (middle of chain) + H2O => two linked disacharide tetrapeptide and tripeptide murein units (uncrosslinked, middle of chain) in the periplasm. murein D,D-endopeptidase (murein3px4p) (periplasm), encoded by dacB or mepA or pbpG.
- two disacharide linked murein units, pentapeptide crosslinked tetrapeptide (A2pm->D-ala) (middle of chain) + H2O => two linked disacharide pentapeptide and tetrapeptide murein units (uncrosslinked, middle of chain) in the periplasm. murein D,D-endopeptidase (murein5px4p) (periplasm), encoded by dacB or mepA or pbpG.
- H2O + two disacharide linked murein units, tripeptide crosslinked tripeptide (A2pm->A2pm) (middle of chain) => two linked disacharide tripeptide murein units (uncrosslinked, middle of chain) in the periplasm. murein L,D-endopeptidase (murein3px3p) (periplasm), no gene assigned.
- two disacharide linked murein units, pentapeptide corsslinked tripeptide (A2pm->A2pm) (middle of chain) + H2O => two linked disacharide pentapeptide and tripeptide murein units (uncrosslinked, middle of chain) in the periplasm. murein L,D-endopeptidase (murein5px3p) (periplasm), no gene assigned.
- L-alanine-D-glutamate => L-alanine-L-glutamate in the cytosol. L-alanyl-gamma-glutamate epimerase (EC 5.1.1.20), encoded by ycjG.
- L-alanine-L-glutamate => L-alanine-D-glutamate in the cytosol. ALAGLUE_reverse, encoded by ycjG.

Genes: ddpX, ycjG, dacB, mepA, pbpG